Cardiolipin Biosynthesis CL(10:0/14:1(9Z)/16:0/30:0) (PW004580)

Organism: Saccharomyces cerevisiae S288C
Source: YMDB

Reactions of these enzymes among the pathway's metabolites
1. PA(10:0/14:1(9Z)) + Hydrogen Ion + Cytidine triphosphate => Pyrophosphate + CDP-DG(10:0/14:1(9Z)); enzyme: Phosphatidate cytidylyltransferase (CDS1), Phosphatidate cytidylyltransferase, mitochondrial (TAM41)
2. CDP-DG(10:0/14:1(9Z)) + Glycerol 3-phosphate => PGP(16:0/16:0) + Hydrogen Ion + Cytidine monophosphate; enzyme: CDP-diacylglycerol--glycerol-3-phosphate 3-phosphatidyltransferase (PGS1)
3. PGP(16:0/16:0) + water => phosphate + PG(16:0/16:0); enzyme: Phosphatidylglycerophosphatase GEP4, mitochondrial (GEP4)
4. PG(16:0/16:0) + CDP-DG(16:0/30:0) => Cytidine monophosphate + Hydrogen Ion + CL(10:0/14:1(9Z)/16:0/30:0); enzyme: Cardiolipin synthase (CRD1)
5. CL(10:0/14:1(9Z)/16:0/30:0) => 1-MLCL(0:0/10:0/14:1(9Z)/16:0); enzyme: Cld1p (N1P9W4)
6. 2-MLCL(10:0/14:1(9Z)/16:0/0:0) => CL(10:0/14:1(9Z)/16:0/30:0); enzyme: Taz1p (N1NWI7)

Proteins
Probable 1-acyl-sn-glycerol-3-phosphate acyltransferase (SLC1, YDL052C, P33333); Glycerol-3-phosphate O-acyltransferase 1 (GPT1, YBL011W, P32784); Glycerol-3-phosphate O-acyltransferase 2 (GPT2, YKR067W, P36148); Lysophospholipid acyltransferase (ALE1, YOR175C, Q08548); CDP-diacylglycerol--glycerol-3-phosphate 3-phosphatidyltransferase (PGS1, YCL004W, P25578); Phosphatidate cytidylyltransferase (CDS1, YBR029C, P38221); Cardiolipin synthase (CRD1, YDL142C, Q07560); Lipase 5 (TGL5, YOR081C, Q12043); Lipase 4 (TGL4, YKR089C, P36165); Phosphatidylglycerophosphatase GEP4, mitochondrial (GEP4, YHR100C, P38812); Taz1p (N1NWI7); Cld1p (N1P9W4); Mitochondrial distribution and morphology protein 35 (MDM35, YKL053C-A, O60200); Mitochondrial distribution and morphology protein 10 (MDM10, YAL010C, P18409); Maintenance of mitochondrial morphology protein 1 (MMM1, YLL006W, P41800); Mitochondrial distribution and morphology protein 34 (MDM34, YGL219C, P53083); Phosphatidate cytidylyltransferase, mitochondrial (TAM41, YGR046W, P53230); Protein UPS1, mitochondrial (UPS1, YLR193C, Q05776); Lysophosphatidic acid:oleoyl-CoA acyltransferase 1 (LOA1, YPR139C, Q06508); Mitochondrial distribution and morphology protein 12 (MDM12, YOL009C, Q92328)

Metabolites
Coenzyme A; Glycerol 3-phosphate; Pyrophosphate; LPA(16:0/0:0); Cytidine triphosphate; Palmityl-CoA; Dihydroxyacetone phosphate; Cytidine monophosphate; NADPH; NADP; hexadec-2-enoyl-CoA; palmitoyl-CoA; hydron; water; phosphate; PA(16:0/16:1(9Z)); CL(10:0/14:1(9Z)/16:0/30:0); 1-MLCL(0:0/10:0/14:1(9Z)/16:0); 2-MLCL(10:0/14:1(9Z)/16:0/0:0); CDP-DG(10:0/14:1(9Z)); CDP-DG(16:0/30:0); PA(10:0/14:1(9Z)); PGP(16:0/16:0); PG(16:0/16:0); Glycerone phosphate